Pathway: Lipopolysaccharide biosynthesis - Leptotrichia sp. oral taxon 847
KEGG pathway lot00540
Organism: Leptotrichia sp. oral taxon 847 (Prokaryotes > Bacteria > Fusobacteriota > Leptotrichia)
Derived from the reference map by orthology, which does not show that the pathway is active here.
Only part of this genome's gene assignments is listed here.
Class: Metabolism > Glycan biosynthesis and metabolism

[KDO2-lipid A biosynthesis, Raetz pathway, LpxL-LpxM type (module M00060, partly present)]
(1) UDP-N-acetyl-alpha-D-glucosamine => UDP-3-O-(3-hydroxytetradecanoyl)-N-acetylglucosamine. (3R)-3-Hydroxytetradecanoyl-[acyl-carrier protein] + UDP-N-acetyl-alpha-D-glucosamine <=> Acyl-carrier protein + UDP-3-O-(3-hydroxytetradecanoyl)-N-acetylglucosamine (R04567, EC 2.3.1.129). Catalysed by UDP-N-acetylglucosamine acyltransferase: AXF11_00085.
(2) UDP-3-O-(3-hydroxytetradecanoyl)-N-acetylglucosamine => UDP-3-O-(3-hydroxytetradecanoyl)-D-glucosamine. UDP-3-O-(3-hydroxytetradecanoyl)-N-acetylglucosamine + H2O <=> UDP-3-O-(3-hydroxytetradecanoyl)-D-glucosamine + Acetate (R04587, EC 3.5.1.108). Catalysed by UDP-3-O-[3-hydroxymyristoyl] N-acetylglucosamine deacetylase: AXF11_00075.
(3) UDP-3-O-(3-hydroxytetradecanoyl)-D-glucosamine => UDP-2,3-bis(3-hydroxytetradecanoyl)glucosamine. UDP-3-O-(3-hydroxytetradecanoyl)-D-glucosamine + (3R)-3-Hydroxytetradecanoyl-[acyl-carrier protein] <=> UDP-2,3-bis(3-hydroxytetradecanoyl)glucosamine + Acyl-carrier protein (R04550, EC 2.3.1.191). Catalysed by UDP-3-O-[3-hydroxymyristoyl] glucosamine N-acyltransferase: AXF11_03440.
(4) UDP-2,3-bis(3-hydroxytetradecanoyl)glucosamine => Lipid X. UDP-2,3-bis(3-hydroxytetradecanoyl)glucosamine + H2O <=> UMP + Lipid X (R04549, EC 3.6.1.54). Catalysed by UDP-2,3-diacylglucosamine hydrolase: AXF11_00090.
(5) UDP-2,3-bis(3-hydroxytetradecanoyl)glucosamine + Lipid X => Lipid A disaccharide. UDP-2,3-bis(3-hydroxytetradecanoyl)glucosamine + Lipid X <=> UDP + Lipid A disaccharide (R04606, EC 2.4.1.182). Catalysed by lipid-A-disaccharide synthase: AXF11_00095.
(6) Lipid A disaccharide => 2,3,2'3'-Tetrakis(3-hydroxytetradecanoyl)-D-glucosaminyl-1,6-beta-D-glucosamine 1,4'-bisphosphate. ATP + Lipid A disaccharide <=> ADP + 2,3,2'3'-Tetrakis(3-hydroxytetradecanoyl)-D-glucosaminyl-1,6-beta-D-glucosamine 1,4'-bisphosphate (R04657, EC 2.7.1.130). Catalysed by tetraacyldisaccharide 4'-kinase: AXF11_06995.
(7) 2,3,2'3'-Tetrakis(3-hydroxytetradecanoyl)-D-glucosaminyl-1,6-beta-D-glucosamine 1,4'-bisphosphate => 3-Deoxy-D-manno-octulosonyl-lipid IV(A). Reaction R04658.
(8) 3-Deoxy-D-manno-octulosonyl-lipid IV(A) => KDO2-lipid IVA. Reaction R05074.
(9) KDO2-lipid IVA => Lauroyl-KDO2-lipid IV(A). Dodecanoyl-[acyl-carrier protein] + KDO2-lipid IVA <=> Lauroyl-KDO2-lipid IV(A) + Acyl-carrier protein (R05146, EC 2.3.1.241). Catalysed by Kdo2-lipid IVA lauroyltransferase/acyltransferase: AXF11_09655, AXF11_10025.
(10) Lauroyl-KDO2-lipid IV(A) => KDO2-lipid A. Reaction R05075.

[Further reactions]
- Octadecanoyl-[acyl-carrier protein] + H. pylori KDO2-lipid IVA <=> Stearoyl-KDO2-lipid IVA + Acyl-carrier protein (R12193, EC 2.3.1.-). Catalysed by Kdo2-lipid IVA lauroyltransferase/acyltransferase: AXF11_09655, AXF11_10025.

[Other genes on the map]
- AXF11_05545: glycosyl transferase [K02843; EC 2.4.99.24]
- AXF11_05385: glycosyl transferase [K02849; EC 2.4.99.25]
